Membrane Lipid Metabolism in an organism or community that the file does not name
Subsystem of L_helveticus_CNRZ32 (BioSystemsUM/lab_models), a genome-scale metabolic model of an organism or community that the file does not name. It holds 5 reactions and 4 genes.
The model file names no subsystems; reactions are grouped by the subsystem or pathway that their identifiers have in BiGG, VMH, KEGG or MetaCyc, so a group may be only a fragment of its pathway.

- Acetyl-CoA + Butanoyl-CoA ⇌ 3-Oxohexanoyl-CoA + CoA in the cytoplasm. Acetyl-CoA C-acyltransferase (butanoyl-CoA) (r) (EC 2.3.1.16, 2.3.1.9), encoded by LHE_RS14795.
- Acetyl-CoA + ATP + Bicarbonate → ADP + H+ + Malonyl CoA + Phosphate in the cytoplasm. Acetyl-CoA carboxylase (EC 6.4.1.2), encoded by accC [LHE_RS12940].
- 2 Acetyl-CoA ⇌ Acetoacetyl-CoA + CoA in the cytoplasm. 3-ketoacyl-CoA thiolase (EC 2.3.1.9), encoded by LHE_RS14795.
- Acetyl-CoA + Acyl carrier Protein → Acetyl-ACP + CoA in the cytoplasm. Acetyl CoA ACP transacylase (EC 2.3.1.-, 2.3.1.179, 2.3.1.180), encoded by LHE_RS21445.
- Acetyl-ACP + H+ + Malonyl acyl carrier protein → Acetoacetyl acyl carrier protein + Acyl carrier Protein + CO2 in the cytoplasm. Beta ketoacyl ACP synthase (EC 2.3.1.-, 2.3.1.179, 2.3.1.180), encoded by fabF [LHE_RS12925].

Genes: LHE_RS14795, accC, LHE_RS21445, fabF